AGORA2 Finegoldia magna ATCC 29328: Glycolysis/gluconeogenesis
Organism: Finegoldia magna ATCC 29328
21 reactions and 23 genes.

1. alcohol dehydrogenase (ethanol), EC 1.1.1.1, 1.1.1.71
   Ethanol + NAD+ <-> Acetaldehyde + H+ + NADH  (cytosol)
   Genes: g.927.peg.1317 or g.927.peg.1317

2. Aldehyde Dehydrogenase (Acetaldehyde, NAD), EC 1.2.1.3, 1.2.1.5
   Acetaldehyde + H2O + NAD+ -> Acetate + 2 H+ + NADH  (cytosol)
   Genes: g.927.peg.367

3. aldehyde dehydrogenase D glyceraldehyde NAD
   D-Glyceraldehyde + H2O + NAD+ -> D-glycerate + 2 H+ + NADH  (cytosol)
   Genes: g.927.peg.367

4. Enolase, EC 4.2.1.11
   D-Glycerate 2-phosphate <-> H2O + Phosphoenolpyruvate  (cytosol)
   Genes: 334413.6.994_3.peg

5. Pyruvate Kinase, EC 2.7.1.40
   ADP + H+ + Phosphoenolpyruvate -> ATP + Pyruvate  (cytosol)
   Genes: 334413.6.1206_36.peg

6. Pyruvate,phosphate dikinase., EC 2.7.9.1
   ATP + phosphate + Pyruvate -> AMP + H+ + Phosphoenolpyruvate + Diphosphate  (cytosol)
   Genes: g.927.peg.435

7. fructose-1-phosphate kinase, EC 2.7.1.56
   ATP + D-Fructose 1-phosphate -> ADP + D-Fructose 1,6-bisphosphate + H+  (cytosol)
   Genes: 334413.6.peg.1493 or 334413.6.peg.474

8. Fructose-Bisphosphate Aldolase, EC 4.1.2.13
   D-Fructose 1,6-bisphosphate <-> Dihydroxyacetone phosphate + Glyceraldehyde 3-phosphate  (cytosol)
   Genes: 334413.6.1491_5.peg

9. Triose-Phosphate Isomerase, EC 5.3.1.1
   Dihydroxyacetone phosphate <-> Glyceraldehyde 3-phosphate  (cytosol)
   Genes: 334413.6.996_45.peg

10. Glyceraldehyde-3-Phosphate Dehydrogenase, EC 1.2.1.12, 1.2.1.59
   Glyceraldehyde 3-phosphate + NAD+ + phosphate <-> 3-Phospho-D-glyceroyl phosphate + H+ + NADH  (cytosol)

11. Phosphoglycerate Kinase, EC 2.7.2.3
   3-Phospho-D-glycerate + ATP <-> 3-Phospho-D-glyceroyl phosphate + ADP  (cytosol)
   Genes: 334413.6.997_30.peg

12. Fructose-Bisphosphatase, EC 3.1.3.11
   D-Fructose 1,6-bisphosphate + H2O -> D-Fructose 6-phosphate + phosphate  (cytosol)
   Genes: 334413.6.713_9.peg

13. beta-D-Glucose 6-phosphate ketol-isomerase, EC 5.3.1.9
   beta-D-glucose 6-phosphate <-> D-Fructose 6-phosphate  (cytosol)
   Genes: g.927.peg.1601

14. Phosphofructokinase, EC 2.7.1.11
   ATP + D-Fructose 6-phosphate -> ADP + D-Fructose 1,6-bisphosphate + H+  (cytosol)
   Genes: 334413.6.1207_22.peg

15. Pyrophosphate--fructose 6-phosphate 1-phosphotransferase, beta subunit (EC 2.7.1.90)
   D-Fructose 6-phosphate + Diphosphate -> D-Fructose 1,6-bisphosphate + H+ + phosphate  (cytosol)
   Genes: 334413.6.688_26.peg

16. Glucose-6-Phosphate Isomerase, EC 5.3.1.9
   D-Glucose 6-phosphate <-> D-Fructose 6-phosphate  (cytosol)
   Genes: 334413.6.486_27.peg

17. glucose-1-phosphate adenylyltransferase, EC 2.7.7.27
   ATP + D-Glucose 1-phosphate + H+ -> ADP alpha-D-glucoside(2-) + Diphosphate  (cytosol)
   Genes: g.927.peg.224 and g.927.peg.860

18. Phosphofructokinase, EC 2.7.1.11
   ATP + D-Tagatose 6-phosphate -> ADP + H+ + D-Tagatose 1,6-biphosphate  (cytosol)
   Genes: (g.927.peg.1589 and (g.927.peg.1009 or g.927.peg.30)) or g.927.peg.506

19. Phosphoglycerate Mutase, EC 5.4.2.1, 5.4.2.11, 5.4.2.12
   D-Glycerate 2-phosphate <-> 3-Phospho-D-glycerate  (cytosol)
   Genes: 334413.6.676_35.peg or 334413.6.995_34.peg

20. Phosphoglucomutase, EC 5.4.2.2, 5.4.2.5, 5.4.2.8
   D-Glucose 1-phosphate <-> D-Glucose 6-phosphate  (cytosol)

21. alpha-D-Glucose 6-phosphate ketol-isomerase, EC 5.3.1.9
   D-Glucose 6-phosphate <-> beta-D-glucose 6-phosphate  (cytosol)
   Genes: g.927.peg.1601

Genes: g.927.peg.1317, g.927.peg.367, 334413.6.994_3.peg, 334413.6.1491_5.peg, 334413.6.713_9.peg, 334413.6.peg.1493, 334413.6.peg.474, g.927.peg.1601, g.927.peg.224, g.927.peg.860, 334413.6.1207_22.peg, 334413.6.688_26.peg, g.927.peg.1589, g.927.peg.1009, g.927.peg.30, g.927.peg.506, 334413.6.486_27.peg, 334413.6.997_30.peg, 334413.6.676_35.peg, 334413.6.995_34.peg, g.927.peg.435, 334413.6.1206_36.peg, 334413.6.996_45.peg